Purine metabolism in an organism or community that the file does not name
Subsystem of SRR9220528.asm1 (Gibbons-Lab/2021_microbiome_course_data), a genome-scale metabolic model of an organism or community that the file does not name. It holds 14 reactions and 9 genes.
The model file names no subsystems; reactions are grouped by the subsystem or pathway that their identifiers have in BiGG, VMH, KEGG or MetaCyc, so a group may be only a fragment of its pathway.

1. DGTP:pyruvate 2-O-phosphotransferase, cytosol (AGPOP), EC 2.7.1.40
   DGDP + H+ + Phosphoenolpyruvate -> DGTP + Pyruvate  (cytosol)
   Genes: k141_8_7

2. ANTDR
   ATP + Reduced FMN -> DATP + FMN C17H19N4O9P + H2O  (cytosol)
   Genes: k141_16_6

3. AP3S
   ADP + ATP + 4 H+ -> P1,P3-Bis(5-adenosyl) triphosphate + Diphosphate  (cytosol)
   Genes: k141_13_135

4. TPHAP
   H2O + P1,P3-Bis(5-adenosyl) triphosphate -> ADP + AMP + 5 H+  (cytosol)

5. Deoxyadenosine kinase (DADNK), EC 2.7.1.145, 2.7.1.74, 2.7.1.76
   ATP + Deoxyadenosine -> ADP + DAMP + H+  (cytosol)
   Genes: k141_5_61

6. Deoxyguanosine kinase (DGNSK), EC 2.7.1.113, 2.7.1.145, 2.7.1.74
   ATP + Deoxyguanosine -> ADP + DGMP + H+  (cytosol)
   Genes: k141_13_105 or k141_5_61

7. GDPDPKE
   ATP + GTP + 6 H+ -> AMP + PppGpp  (cytosol)
   Genes: k141_34_102 or k141_37_44

8. GDTPR
   H2O + PppGpp -> 8 H+ + Phosphate + Guanosine 3',5'-bis(diphosphate)  (cytosol)
   Genes: k141_37_44

9. PPGPPDPE
   H2O + PppGpp -> GTP + 7 H+ + Diphosphate  (cytosol)
   Genes: k141_34_102

10. Ribosylpyrimidine nucleosidase (GNNUC), EC 3.2.2.1, 3.2.2.8
   Guanosine + H2O -> Guanine + D-Ribose  (cytosol)
   Genes: k141_3_118

11. Nucleoside diphosphate kinase  ATPIDP (NDPK9), EC 2.7.4.6
   ATP + IDP <-> ADP + ITP  (cytosol)
   Genes: k141_11_272

12. R1PI
   2-Deoxy-D-ribose 1-phosphate + 2 H+ <-> 2-deoxy-alpha-D-ribose 1-phosphate  (cytosol)

13. RNTR2_2
   Reduced FMN + GTP -> DGTP + FMN C17H19N4O9P + H2O  (cytosol)
   Genes: k141_16_6

14. DATP:pyruvate O2-phosphotransferase Purine metabolism EC:2.7.1.40 (r0280)
   DADP + H+ + Phosphoenolpyruvate -> DATP + Pyruvate  (cytosol)
   Genes: k141_8_7

Genes: k141_8_7, k141_16_6, k141_13_135, k141_5_61, k141_13_105, k141_34_102, k141_37_44, k141_3_118, k141_11_272